154 (SBRG/bigg_models): Glyoxylate Metabolism
Organism: an organism or community that the file does not name
4 reactions and 4 genes.

- 2 Glyoxylate + H+ -> CO2 + 2-Hydroxy-3-oxopropanoate in the cytosol. Glyoxalate carboligase (EC 4.1.1.47), encoded by G2583_0627.
- (R)-Glycerate + ATP -> 3-Phospho-D-glycerate + H+ + ADP in the cytosol. Glycerate kinase (EC 2.7.1.31), encoded by G2583_0634.
- Glyoxylate + H+ + NADH -> Glycolate + NAD+ in the cytosol. Glycolate dehydrogenase (NAD) (EC 1.1.1.26, 1.1.1.29, 1.1.1.79), encoded by G2583_4295 or G2583_1291.
- Glyoxylate + H+ + NADPH -> NADP+ + Glycolate in the cytosol. Glycolate dehydrogenase (NADP) (EC 1.1.1.79), encoded by G2583_1291 or G2583_4295.

Genes: G2583_0627, G2583_0634, G2583_4295, G2583_1291